A KEGG organism pathway
Organism: Ursus americanus (American black bear) (Eukaryotes > Animals > Mammals > Carnivora) (part 8 of 15)
Projected from a reference pathway through KEGG orthologs, so not all of it need apply to this organism.

Further reactions:
* ADP + Orthophosphate <=> ATP + H2O. ATP + H2O <=> ADP + Orthophosphate (R00086, EC 3.6.1.15, 3.6.1.5, 3.6.1.-). Catalysed by adenosinetriphosphatase: ENTPD2 (123796324); apyrase: ENTPD1 (123783982), ENTPD3 (123792811), ENTPD8 (123796298); nucleoside-triphosphatase: NTPCR (123782944).
* Malonyl-[acyl-carrier protein] + Hexadecanoyl-[acp] <=> 3-Oxostearoyl-[acp]. Hexadecanoyl-[acp] + Malonyl-[acyl-carrier protein] <=> 3-Oxostearoyl-[acp] + Acyl-carrier protein + CO2 (R07762, EC 2.3.1.179, 2.3.1.199). Catalysed by 3-oxoacyl-[acyl-carrier-protein] synthase II: OXSM; elongation of very long chain fatty acids protein 6: ELOVL6 (123793356).
* Tetradecanoyl-[acp] <=> Tetradecanoic acid. Tetradecanoyl-[acp] + H2O <=> Acyl-carrier protein + Tetradecanoic acid (R08159, EC 3.1.2.14). Catalysed by fatty acid synthase, animal type: FASN.
* Hexadecanoyl-[acp] <=> Hexadecanoic acid. Hexadecanoyl-[acp] + H2O <=> Acyl-carrier protein + Hexadecanoic acid (R01706, EC 2.3.1.85). Catalysed by fatty acid synthase, animal type: FASN.
* Hexadecanoic acid <=> Palmitoyl-CoA. Palmitoyl-CoA + H2O <=> CoA + Hexadecanoic acid (R01274, EC 3.1.2.2, 3.1.2.22). Catalysed by acyl-coenzyme A thioesterase 1/2/4: ACOT4 (123799005), 123799009; palmitoyl-protein thioesterase: PPT1 (123776103), PPT2 (123790965); acyl-coenzyme A thioesterase 7: ACOT7 (123796156).
* Palmitoyl-CoA + Retinol <=> CoA + Retinyl palmitate (R02367, EC 2.3.1.76). Catalysed by diacylglycerol O-acyltransferase 1: DGAT1; diacylglycerol O-acyltransferase 2-like protein 4: AWAT2 (123780201).
* Links Retinyl palmitate and Hexadecanoic acid + Retinol. Retinyl palmitate + H2O <=> Retinol + Hexadecanoic acid (R02368, EC 3.1.1.-). Catalysed by patatin-like phospholipase domain-containing protein 4: PNPLA4 (123802735).
* Retinol <=> Retinal. Retinol + NAD+ <=> Retinal + NADH + H+ (R02124, EC 1.1.1.1, 1.1.1.105). Catalysed by S-(hydroxymethyl)glutathione dehydrogenase / alcohol dehydrogenase: ADH5 (123788765); retinol dehydrogenase / 3alpha-hydroxysteroid dehydrogenase: DHRS9; retinol dehydrogenase 16: RDH16 (123787232); 17beta-estradiol 17-dehydrogenase / all-trans-retinol dehydrogenase (NAD+) / 3alpha(17beta)-hydroxysteroid dehydrogenase (NAD+): HSD17B6; alcohol dehydrogenase 1/7: 123788784; alcohol dehydrogenase 6: ADH6 (123788778); alcohol dehydrogenase 4: ADH4 (123788771); all-trans-retinol dehydrogenase (NAD+): SDR16C5 (123786718); dehydrogenase/reductase SDR family member 7C: DHRS7C (123792088).
* Retinal <=> beta-Carotene. beta-Carotene + Oxygen <=> 2 Retinal (R00032, EC 1.13.11.63). Catalysed by beta-carotene 15,15'-dioxygenase: BCO1 (123791342).
* Retinal <=> Retinoate. Retinal + NAD+ + H2O <=> Retinoate + NADH + H+ (R02123, EC 1.2.1.36). Catalysed by retinal dehydrogenase: LOC123781490 (123781490), ALDH1A2 (123785669), ALDH1A3 (123790783), LOC123793442 (123793442), 123793443.
* Retinoate <=> all-trans-4-Hydroxyretinoic acid. Retinoate + [Reduced NADPH---hemoprotein reductase] + Oxygen <=> all-trans-4-Hydroxyretinoic acid + [Oxidized NADPH---hemoprotein reductase] + H2O (R08392, EC 1.14.14.1, 1.14.14.-). Catalysed by cytochrome P450 family 1 subfamily A1: 123790682; cytochrome P450 family 1 subfamily A2: 123790681; cytochrome P450 family 2 subfamily A: 123782814, 123782854; cytochrome P450 family 2 subfamily B: 123782650, 123782733; cytochrome P450 family 2 subfamily C: 123777781, 123783991, 123783992, 123783994, 123791300, 123800006, 123800347; cytochrome P450 family 2 subfamily S1: CYP2S1 (123782552); cytochrome P450 family 2 subfamily W1: CYP2W1 (123802544); cytochrome P450 family 3 subfamily A: 123777260, 123777277, 123777328; cytochrome P450 family 26 subfamily A: CYP26A1 (123800339); cytochrome P450 family 26 subfamily B: CYP26B1 (123786046); cytochrome P450 family 26 subfamily C: CYP26C1 (123800397).
* Retinal <=> Retinoate. Retinal + Oxygen + H2O <=> Retinoate + Hydrogen peroxide (R02125, EC 1.2.3.1). Catalysed by aldehyde oxidase: AOX1 (123798185), LOC123798186 (123798186), LOC123798188 (123798188).
* Links Retinol and Retinyl ester. Acyl-CoA + Retinol <=> CoA + Retinyl ester (R02366, EC 2.3.1.76). Catalysed by diacylglycerol O-acyltransferase 1: DGAT1; diacylglycerol O-acyltransferase 2-like protein 4: AWAT2.
* Links Retinyl ester and 11-cis-Retinol. Retinyl ester + H2O <=> 11-cis-Retinol + Fatty acid (R08388, EC 3.1.1.64). Catalysed by retinoid isomerohydrolase / lutein isomerase: RPE65 (123795323).
* 11-cis-Retinol <=> 11-cis-Retinyl palmitate. Palmitoyl-CoA + 11-cis-Retinol <=> CoA + 11-cis-Retinyl palmitate (R08381, EC 2.3.1.76). Catalysed by diacylglycerol O-acyltransferase 1: DGAT1.
* 11-cis-Retinol <=> 11-cis-Retinyl palmitate. Palmitoylphosphatidylcholine + 11-cis-Retinol <=> 11-cis-Retinyl palmitate + 2-Acyl-sn-glycero-3-phosphocholine (R08389, EC 2.3.1.135). Catalysed by phosphatidylcholine-retinol O-acyltransferase: LRAT (123793200).
* Retinol <=> Retinal. Retinol + NADP+ <=> Retinal + NADPH + H+ (R08379, EC 1.1.1.300, 1.1.1.-). Catalysed by short-chain dehydrogenase/reductase 3: DHRS3 (123779613); dehydrogenase/reductase SDR family member 4: 123795764; retinol dehydrogenase 8: RDH8 (123777542); retinol dehydrogenase 10: RDH10 (123800448); retinol dehydrogenase 11: RDH11 (123800658); retinol dehydrogenase 12: RDH12 (123799072); retinol dehydrogenase 13: RDH13 (123786953).
* Links Retinol and Retinyl ester. Phosphatidylcholine + Retinol <=> 2-Acyl-sn-glycero-3-phosphocholine + Retinyl ester (R08387, EC 2.3.1.135). Catalysed by phosphatidylcholine-retinol O-acyltransferase: LRAT.
* CoA <=> Acyl-carrier protein. CoA + Apo-[acyl-carrier protein] <=> Adenosine 3',5'-bisphosphate + Acyl-carrier protein (R01625, EC 2.7.8.-). Catalysed by 4'-phosphopantetheinyl transferase: AASDHPPT (123792518).
* Pantetheine 4'-phosphate <=> Dephospho-CoA. Dephospho-CoA + H2O <=> Pantetheine 4'-phosphate + AMP (R03036, EC 3.6.1.9). Catalysed by ectonucleotide pyrophosphatase/phosphodiesterase family member 1/3: ENPP1 (123797584), ENPP3 (123797586).
* Acetyl-CoA <=> Malonyl-CoA. Malonyl-CoA <=> Acetyl-CoA + CO2 (R00233, EC 4.1.1.9). Catalysed by malonyl-CoA decarboxylase: MLYCD (123791358).
* Malonyl-CoA <=> Very-long-chain 3-oxoacyl-CoA. Very-long-chain acyl-CoA + Malonyl-CoA <=> Very-long-chain 3-oxoacyl-CoA + CO2 + CoA (R10825, EC 2.3.1.199). Catalysed by elongation of very long chain fatty acids protein 6: ELOVL6; elongation of very long chain fatty acids protein 2: ELOVL2 (123801592); elongation of very long chain fatty acids protein 5: ELOVL5 (123795635); elongation of very long chain fatty acids protein 1: ELOVL1 (123793803); elongation of very long chain fatty acids protein 3: ELOVL3 (123795837); elongation of very long chain fatty acids protein 4: ELOVL4 (123797477); elongation of very long chain fatty acids protein 7: ELOVL7 (123790170).
* Acetoacetyl-CoA <=> Acetoacetate. Succinyl-CoA + Acetoacetate <=> Succinate + Acetoacetyl-CoA (R00410, EC 2.8.3.5). Catalysed by 3-oxoacid CoA-transferase: OXCT2 (123776122), OXCT1 (123785515).
* Acetoacetyl-CoA <=> Acetoacetate. ATP + Acetoacetate + CoA <=> AMP + Diphosphate + Acetoacetyl-CoA (R01357, EC 6.2.1.16). Catalysed by acetoacetyl-CoA synthetase: AACS (123780265).
* Cholesterol <=> Cholesterol sulfate. Cholesterol + Sulfate <=> Cholesterol sulfate + H2O (R08941, EC 3.1.6.2). Catalysed by steryl-sulfatase: STS (123802745).
* Cholesterol <=> Cholesterol sulfate. Cholesterol + 3'-Phosphoadenylyl sulfate <=> Cholesterol sulfate + Adenosine 3',5'-bisphosphate (R08977, EC 2.8.2.2). Catalysed by alcohol sulfotransferase: SULT2B1 (123776363).
* 3alpha,7alpha-Dihydroxy-5beta-cholestane <=> 3alpha,7alpha,12alpha-Trihydroxy-5beta-cholestane. 3alpha,7alpha-Dihydroxy-5beta-cholestane + [Reduced NADPH---hemoprotein reductase] + Oxygen <=> 3alpha,7alpha,12alpha-Trihydroxy-5beta-cholestane + [Oxidized NADPH---hemoprotein reductase] + H2O (R07204, EC 1.14.14.139). Catalysed by sterol 12-alpha-hydroxylase: CYP8B1.
* Chenodeoxycholoyl-CoA <=> Chenodeoxycholate. Chenodeoxycholoyl-CoA + AMP + Diphosphate <=> Chenodeoxycholate + CoA + ATP (R08743, EC 6.2.1.7). Catalysed by solute carrier family 27 (fatty acid transporter), member 5: SLC27A5.
* Episterol <=> 5,7,24(28)-Ergostatrienol. Episterol + 2 Ferrocytochrome b5 + Oxygen + 2 H+ <=> 5,7,24(28)-Ergostatrienol + 2 Ferricytochrome b5 + 2 H2O (R07505). Catalysed by Delta7-sterol 5-desaturase: SC5D.
* 24-Methylenecholesterol <=> 24-epi-Campesterol. 24-Methylenecholesterol + NADPH + H+ <=> 24-epi-Campesterol + NADP+ (R11096, EC 1.3.1.-). Catalysed by Delta24-sterol reductase: DHCR24.
* beta-Alanine <=> beta-Alanyl-L-lysine. ATP + L-Lysine + beta-Alanine <=> ADP + Orthophosphate + beta-Alanyl-L-lysine (R00910, EC 6.3.2.11). Catalysed by carnosine synthase: CARNS1 (123778450).
* beta-Alanine <=> Carnosine. ATP + L-Histidine + beta-Alanine <=> ADP + Orthophosphate + Carnosine (R01164, EC 6.3.2.11). Catalysed by carnosine synthase: CARNS1.
* Carnosine <=> beta-Alanyl-N(pi)-methyl-L-histidine. S-Adenosyl-L-methionine + Carnosine <=> S-Adenosyl-L-homocysteine + beta-Alanyl-N(pi)-methyl-L-histidine (R02144, EC 2.1.1.22). Catalysed by carnosine N-methyltransferase: CARNMT1 (123781525).
* beta-Alanine <=> Carnosine. Carnosine + H2O <=> beta-Alanine + L-Histidine (R01166, EC 3.4.13.18, 3.4.13.20). Catalysed by beta-Ala-His dipeptidase: CNDP1 (123787479); cytosolic nonspecific dipeptidase: CNDP2 (123787478).
* beta-Alanine + N(pi)-Methyl-L-histidine <=> beta-Alanyl-N(pi)-methyl-L-histidine. ATP + N(pi)-Methyl-L-histidine + beta-Alanine <=> ADP + Orthophosphate + beta-Alanyl-N(pi)-methyl-L-histidine (R03286, EC 6.3.2.11). Catalysed by carnosine synthase: CARNS1.
* beta-Alanine + N(pi)-Methyl-L-histidine <=> beta-Alanyl-N(pi)-methyl-L-histidine. beta-Alanyl-N(pi)-methyl-L-histidine + H2O <=> beta-Alanine + N(pi)-Methyl-L-histidine (R03288, EC 3.4.13.20). Catalysed by beta-Ala-His dipeptidase: CNDP1.
* 3-Oxopropanoate <=> beta-Alanine. beta-Alanine + 2-Oxoglutarate <=> 3-Oxopropanoate + L-Glutamate (R00908, EC 2.6.1.19). Catalysed by 4-aminobutyrate aminotransferase / (S)-3-amino-2-methylpropionate transaminase: ABAT.
* Propanoyl-CoA <=> (S)-Methylmalonyl-CoA. (S)-Methylmalonyl-CoA <=> Propanoyl-CoA + CO2 (R00923, EC 4.1.1.-). Catalysed by ethylmalonyl-CoA/methylmalonyl-CoA decarboxylase: ECHDC1 (123797609).
* Methylmalonate <=> (R)-Methylmalonyl-CoA. Methylmalonate + CoA + ATP <=> (R)-Methylmalonyl-CoA + AMP + Diphosphate (R03383, EC 6.2.1.-). Catalysed by malonyl-CoA/methylmalonyl-CoA synthetase: ACSF3 (123776597).
* Propanoyl-CoA <=> 2-Methylacetoacetyl-CoA. Propanoyl-CoA + Acetyl-CoA <=> CoA + 2-Methylacetoacetyl-CoA (R00927, EC 2.3.1.16). Catalysed by acetyl-CoA acyltransferase 2: ACAA2; acetyl-CoA acyltransferase: HADHB; acetyl-CoA acyltransferase 1: ACAA1.
* Propanoyl-CoA <=> Enzyme N6-(S-propyldihydrolipoyl)lysine. Propanoyl-CoA + Enzyme N6-(dihydrolipoyl)lysine <=> CoA + Enzyme N6-(S-propyldihydrolipoyl)lysine (R10998, EC 2.3.1.168). Catalysed by 2-oxoisovalerate dehydrogenase E2 component (dihydrolipoyl transacylase): DBT.
* 2,5-Dichloro-4-oxohex-2-enedioate <=> 2,5-Dichloro-carboxymethylenebut-2-en-4-olide. 2,5-Dichloro-carboxymethylenebut-2-en-4-olide + H2O <=> 2,5-Dichloro-4-oxohex-2-enedioate (R06835, EC 3.1.1.45). Catalysed by carboxymethylenebutenolidase: CMBL (123785424).
* L-Glutamate <=> L-Glutamine. L-Glutamine + H2O <=> L-Glutamate + Ammonia (R00256, EC 3.5.1.2, 6.3.5.5). Catalysed by glutaminase: GLS2 (123787244), GLS (123798146); carbamoyl-phosphate synthase / aspartate carbamoyltransferase / dihydroorotase: CAD.
* 2-Oxoglutaramate <=> 2-Oxoglutarate. 2-Oxoglutaramate + H2O <=> 2-Oxoglutarate + Ammonia (R00269, EC 3.5.1.3). Catalysed by omega-amidase: NIT2 (123784111).
* L-Glutamate <=> (S)-1-Pyrroline-5-carboxylate. (S)-1-Pyrroline-5-carboxylate + NAD+ + 2 H2O <=> L-Glutamate + NADH + H+ (R00707, EC 1.2.1.88). Catalysed by 1-pyrroline-5-carboxylate dehydrogenase: ALDH4A1.
* 2-Oxoglutarate <=> L-Glutamate. L-Glutamate + NAD+ + H2O <=> 2-Oxoglutarate + Ammonia + NADH + H+ (R00243, EC 1.4.1.3). Catalysed by glutamate dehydrogenase (NAD(P)+): GLUD1.
* Glycine + 2-Oxoglutarate <=> Glyoxylate + L-Glutamate. Glycine + H2O + Oxygen <=> Glyoxylate + Ammonia + Hydrogen peroxide (R00366, EC 1.4.3.3). Catalysed by D-amino-acid oxidase: DAO (123788223).
* Glyoxylate <=> Glycolate. Glycolate + NADP+ <=> Glyoxylate + NADPH + H+ (R00465, EC 1.1.1.79). Catalysed by glyoxylate/hydroxypyruvate reductase: GRHPR.
* Glyoxylate <=> (4R)-4-Hydroxy-2-oxoglutarate. (4R)-4-Hydroxy-2-oxoglutarate <=> Pyruvate + Glyoxylate (R00471, EC 4.1.3.16). Catalysed by 4-hydroxy-2-oxoglutarate aldolase: HOGA1 (123783886).
* (4R)-4-Hydroxy-2-oxoglutarate <=> L-erythro-4-Hydroxyglutamate. L-erythro-4-Hydroxyglutamate + 2-Oxoglutarate <=> (4R)-4-Hydroxy-2-oxoglutarate + L-Glutamate (R05052, EC 2.6.1.1). Catalysed by aspartate aminotransferase, cytoplasmic: GOT1L1, GOT1; aspartate aminotransferase, mitochondrial: GOT2.
* L-erythro-4-Hydroxyglutamate <=> L-1-Pyrroline-3-hydroxy-5-carboxylate. L-1-Pyrroline-3-hydroxy-5-carboxylate + NAD+ + 2 H2O <=> L-erythro-4-Hydroxyglutamate + NADH + H+ (R04444, EC 1.2.1.88). Catalysed by 1-pyrroline-5-carboxylate dehydrogenase: ALDH4A1.
* L-erythro-4-Hydroxyglutamate <=> L-1-Pyrroline-3-hydroxy-5-carboxylate. L-1-Pyrroline-3-hydroxy-5-carboxylate + NADP+ + 2 H2O <=> L-erythro-4-Hydroxyglutamate + NADPH + H+ (R04445, EC 1.2.1.88). Catalysed by 1-pyrroline-5-carboxylate dehydrogenase: ALDH4A1.
* L-erythro-4-Hydroxyglutamate <=> L-4-Hydroxyglutamate semialdehyde. L-erythro-4-Hydroxyglutamate + NADH + H+ <=> L-4-Hydroxyglutamate semialdehyde + NAD+ + H2O (R05051, EC 1.2.1.88). Catalysed by 1-pyrroline-5-carboxylate dehydrogenase: ALDH4A1.
* L-Serine + Glyoxylate <=> Glycine + Hydroxypyruvate. L-Serine + Pyruvate <=> Hydroxypyruvate + L-Alanine (R00585, EC 2.6.1.51). Catalysed by alanine-glyoxylate transaminase / serine-glyoxylate transaminase / serine-pyruvate transaminase: AGXT.
* Pyridoxine <=> Pyridoxine phosphate. ATP + Pyridoxine <=> ADP + Pyridoxine phosphate (R01909, EC 2.7.1.35). Catalysed by pyridoxine kinase: PDXK (123777476).
* Pyridoxine <=> Pyridoxine phosphate. Pyridoxine + Orthophosphate <=> Pyridoxine phosphate + H2O (R01911, EC 3.1.3.74). Catalysed by pyridoxal phosphatase: PDXP (123780784); pyridoxal phosphate phosphatase PHOSPHO2: PHOSPHO2 (123780947).
* Hydroxypyruvate <=> 2-Hydroxy-3-oxopropanoate (R01394, EC 5.3.1.22). Catalysed by hydroxypyruvate isomerase: HYI (123793800).
* Glycine <=> L-2-Amino-3-oxobutanoic acid. Acetyl-CoA + Glycine <=> CoA + L-2-Amino-3-oxobutanoic acid (R00371, EC 2.3.1.29). Catalysed by glycine C-acetyltransferase: GCAT (123780778).
* Glycine <=> L-Threonine. L-Threonine <=> Glycine + Acetaldehyde (R00751, EC 4.1.2.48). Catalysed by threonine aldolase: 123803022.
* L-Threonine <=> L-2-Amino-3-oxobutanoic acid. L-Threonine + NAD+ <=> L-2-Amino-3-oxobutanoic acid + NADH + H+ (R01465, EC 1.1.1.103). Catalysed by threonine 3-dehydrogenase: 123793551.
* L-Aspartate <=> N-Acetyl-L-aspartate. Acetyl-CoA + L-Aspartate <=> CoA + N-Acetyl-L-aspartate (R00487, EC 2.3.1.17). Catalysed by aspartate N-acetyltransferase: ASPNAT (123777861).
* L-Aspartate <=> N-Acetyl-L-aspartate. N-Acetyl-L-aspartate + H2O <=> Acetate + L-Aspartate (R00488, EC 3.5.1.15). Catalysed by aspartoacylase: ASPA (123776937).
* D-Aspartate <=> Oxaloacetate. D-Aspartate + H2O + Oxygen <=> Oxaloacetate + Ammonia + Hydrogen peroxide (R00359, EC 1.4.3.1). Catalysed by D-aspartate oxidase: DDO (123792950).
* Acetate <=> Acetyl-CoA. Acetyl-CoA + H2O <=> CoA + Acetate (R00227, EC 3.1.2.1). Catalysed by acetyl-CoA hydrolase: ACOT12 (123791521).
* Acetate <=> Acetyl adenylate. ATP + Acetate <=> Diphosphate + Acetyl adenylate (R00316, EC 6.2.1.1). Catalysed by acetyl-CoA synthetase: ACSS1, ACSS2.
* Acetyl adenylate <=> Acetyl-CoA. Acetyl adenylate + CoA <=> AMP + Acetyl-CoA (R00236, EC 6.2.1.1). Catalysed by acetyl-CoA synthetase: ACSS1, ACSS2.
* Acetaldehyde <=> Acetate. Acetaldehyde + NAD+ + H2O <=> Acetate + NADH + H+ (R00710, EC 1.2.1.3). Catalysed by aldehyde dehydrogenase (NAD+): ALDH16A1, ALDH2, ALDH3A2, ALDH1B1; aldehyde dehydrogenase family 9 member A1: ALDH9A1; aldehyde dehydrogenase family 7 member A1: ALDH7A1.
* Acetaldehyde <=> Acetate. Acetaldehyde + NADP+ + H2O <=> Acetate + NADPH + H+ (R00711, EC 1.2.1.5). Catalysed by aldehyde dehydrogenase (NAD(P)+): ALDH3B1, 123778445, ALDH3A1.
* Pyruvate <=> (R)-Lactate. (R)-Lactate + 2 Ferricytochrome c <=> Pyruvate + 2 Ferrocytochrome c + 2 H+ (R00197, EC 1.1.2.4). Catalysed by D-lactate dehydrogenase (cytochrome): LDHD (123791308).
* Acetyl phosphate <=> Acetate. Acetyl phosphate + H2O <=> Acetate + Orthophosphate (R00317, EC 3.6.1.7). Catalysed by acylphosphatase: ACYP2 (123785927), ACYP1 (123798973).
* Pyruvate <=> Acetyl-CoA. Pyruvate + CoA + NAD+ <=> Acetyl-CoA + CO2 + NADH + H+ (R00209, EC 1.2.1.104). Catalysed by pyruvate dehydrogenase E1 component subunit alpha: PDHA2 (123789299), PDHA1 (123796553); pyruvate dehydrogenase E1 component subunit beta: PDHB (123798799); dihydrolipoyl dehydrogenase: DLD; pyruvate dehydrogenase E2 component (dihydrolipoyllysine-residue acetyltransferase): DLAT (123792566).
* Pyruvate <=> (S)-Lactate. (S)-Lactate + NAD+ <=> Pyruvate + NADH + H+ (R00703, EC 1.1.1.27). Catalysed by L-lactate dehydrogenase: 123797483, 123797910, LDHA (123799501), LDHC (123799538), 123800873, LDHB (123801653).
* Pyruvate <=> L-Cysteine. L-Cysteine + H2O <=> Hydrogen sulfide + Pyruvate + Ammonia (R00782, EC 4.4.1.1, 4.4.1.13). Catalysed by kynurenine---oxoglutarate transaminase / cysteine-S-conjugate beta-lyase / glutamine---phenylpyruvate transaminase: KYAT1, KYAT3; cystathionine gamma-lyase: CTH.
* L-Cystine <=> Thiocysteine. L-Cystine + H2O <=> Pyruvate + Ammonia + Thiocysteine (R02408, EC 4.4.1.1, 4.4.1.13). Catalysed by kynurenine---oxoglutarate transaminase / cysteine-S-conjugate beta-lyase / glutamine---phenylpyruvate transaminase: KYAT1, KYAT3; cystathionine gamma-lyase: CTH.
* L-Cysteate <=> 3-Sulfopyruvate. L-Cysteate + 2-Oxoglutarate <=> 3-Sulfopyruvate + L-Glutamate (R02433, EC 2.6.1.1). Catalysed by aspartate aminotransferase, cytoplasmic: GOT1L1, GOT1; aspartate aminotransferase, mitochondrial: GOT2.
* Pyruvate <=> Mercaptopyruvate. Mercaptopyruvate + Thioredoxin <=> Hydrogen sulfide + Pyruvate + Thioredoxin disulfide (R03105, EC 2.8.1.2). Catalysed by thiosulfate/3-mercaptopyruvate sulfurtransferase: MPST (123780612), TST (123780613).
* Mercaptopyruvate <=> L-Cysteine. L-Cysteine + 2-Oxoglutarate <=> Mercaptopyruvate + L-Glutamate (R00895, EC 2.6.1.3). Catalysed by cysteine transaminase: CISD1 (123782823).
* 3-Sulfinylpyruvate <=> 3-Sulfino-L-alanine. 3-Sulfino-L-alanine + 2-Oxoglutarate <=> 3-Sulfinylpyruvate + L-Glutamate (R02619, EC 2.6.1.1). Catalysed by aspartate aminotransferase, cytoplasmic: GOT1L1, GOT1; aspartate aminotransferase, mitochondrial: GOT2.
* 3-Sulfino-L-alanine <=> L-Cysteine. L-Cysteine + Oxygen <=> 3-Sulfino-L-alanine (R00893, EC 1.13.11.20). Catalysed by cysteine dioxygenase: CDO1 (123790444).
* L-Cysteine + [Enzyme]-cysteine <=> [Enzyme]-S-sulfanylcysteine. [Enzyme]-cysteine + L-Cysteine <=> [Enzyme]-S-sulfanylcysteine + L-Alanine (R07460, EC 2.8.1.7). Catalysed by cysteine desulfurase: NFS1 (123797824).
* 3-Sulfino-L-alanine <=> Hypotaurine. 3-Sulfino-L-alanine <=> Hypotaurine + CO2 (R02466, EC 4.1.1.15, 4.1.1.29). Catalysed by glutamate decarboxylase: GAD2, GAD1, 123787432; sulfinoalanine decarboxylase / aspartate 1-decarboxylase: GADL1, CSAD.
* Taurine <=> L-Cysteate. L-Cysteate <=> Taurine + CO2 (R01682, EC 4.1.1.15, 4.1.1.29). Catalysed by glutamate decarboxylase: GAD2, GAD1, 123787432; sulfinoalanine decarboxylase / aspartate 1-decarboxylase: GADL1, CSAD.
* Hypotaurine <=> Taurine. Hypotaurine + NADPH + H+ + Oxygen <=> Taurine + NADP+ + H2O (R12959, EC 1.8.1.-). Catalysed by dimethylaniline monooxygenase (N-oxide forming) / hypotaurine monooxygenase: 123800104, FMO5 (123802719), FMO2 (123802858), FMO1 (123802866), FMO4 (123802881), 123803037, 123803041.
* Mercaptopyruvate <=> L-Cysteine. L-Cysteine + 2-Oxoglutarate <=> Mercaptopyruvate + Glutamate (R00896, EC 2.6.1.1). Catalysed by aspartate aminotransferase, cytoplasmic: GOT1L1, GOT1; aspartate aminotransferase, mitochondrial: GOT2.
* Phosphoenolpyruvate <=> Pyruvate. Nucleoside triphosphate + Pyruvate <=> NDP + Phosphoenolpyruvate (R02320, EC 2.7.1.40). Catalysed by pyruvate kinase: PKM; pyruvate kinase isozymes R/L: PKLR.
* Oxaloacetate <=> L-Aspartate. L-Aspartate + H2O + Oxygen <=> Oxaloacetate + Ammonia + Hydrogen peroxide (R00357, EC 1.4.3.2). Catalysed by L-amino-acid oxidase: IL4I1, 123793625.
* 2-Oxoglutarate <=> Succinyl-CoA. 2-Oxoglutarate + CoA + NAD+ <=> Succinyl-CoA + CO2 + NADH + H+ (R08549, EC 1.2.1.105). Catalysed by 2-oxoglutarate dehydrogenase E1 component: OGDH, OGDHL; dihydrolipoyl dehydrogenase: DLD; 2-oxoglutarate dehydrogenase E2 component (dihydrolipoamide succinyltransferase): DLST.
* D-Glutamate <=> D-Glutamine. D-Glutamine + H2O <=> D-Glutamate + Ammonia (R01579, EC 3.5.1.2). Catalysed by glutaminase: GLS2, GLS.
* D-Glutamate <=> 5-Oxo-D-proline. D-Glutamate <=> 5-Oxo-D-proline + H2O (R01583, EC 4.2.1.48). Catalysed by D-glutamate cyclase: DGLUCY (123798891).
* trans,trans-Farnesyl diphosphate <=> Squalene. 2 trans,trans-Farnesyl diphosphate + NADPH + H+ <=> Squalene + 2 Diphosphate + NADP+ (R06223, EC 2.5.1.21). Catalysed by farnesyl-diphosphate farnesyltransferase: FDFT1.
* Lanosterol <=> 4,4-Dimethyl-5alpha-cholesta-8,14,24-trien-3beta-ol. Lanosterol + 6 Reduced ferredoxin + 6 H+ + 3 Oxygen <=> 4,4-Dimethyl-5alpha-cholesta-8,14,24-trien-3beta-ol + Formate + 6 Oxidized ferredoxin + 4 H2O (R12323, EC 1.14.15.36). Catalysed by sterol 14alpha-demethylase: CYP51A1.
* Zymosterol <=> 5alpha-Cholesta-7,24-dien-3beta-ol (R04804, EC 5.3.3.5). Catalysed by cholestenol Delta-isomerase: EBP.
* Desmosterol <=> Cholesterol. Cholesterol + NADP+ <=> Desmosterol + H+ + NADPH (R01457, EC 1.3.1.72). Catalysed by Delta24-sterol reductase: DHCR24.
* 7-Dehydrodesmosterol <=> 7-Dehydrocholesterol. 7-Dehydrodesmosterol + NADPH + H+ <=> 7-Dehydrocholesterol + NADP+ (R07507, EC 1.3.1.72). Catalysed by Delta24-sterol reductase: DHCR24.
* Lathosterol <=> 5alpha-Cholesta-7,24-dien-3beta-ol. Lathosterol + NADP+ <=> 5alpha-Cholesta-7,24-dien-3beta-ol + NADPH + H+ (R05703, EC 1.3.1.72). Catalysed by Delta24-sterol reductase: DHCR24.
* 2-Methylpropanoyl-CoA <=> 2-Methylprop-2-enoyl-CoA. 2-Methylpropanoyl-CoA + Acceptor <=> 2-Methylprop-2-enoyl-CoA + Reduced acceptor (R02661, EC 1.3.8.1, 1.3.8.5, 1.3.8.7, 1.3.99.-). Catalysed by butyryl-CoA dehydrogenase: ACADS; acyl-CoA dehydrogenase: ACADM; short-chain 2-methylacyl-CoA dehydrogenase: ACADSB; isobutyryl-CoA dehydrogenase: ACAD8 (123787834).
* 2-Methylprop-2-enoyl-CoA <=> (S)-3-Hydroxyisobutyryl-CoA. 2-Methylprop-2-enoyl-CoA + H2O <=> (S)-3-Hydroxyisobutyryl-CoA (R04224, EC 4.2.1.17). Catalysed by enoyl-CoA hydratase: ECHS1; enoyl-CoA hydratase / 3-hydroxyacyl-CoA dehydrogenase / 3,2-trans-enoyl-CoA isomerase: EHHADH; enoyl-CoA hydratase / long-chain 3-hydroxyacyl-CoA dehydrogenase: HADHA.
* (S)-3-Hydroxyisobutyryl-CoA <=> (S)-3-Hydroxyisobutyrate. (S)-3-Hydroxyisobutyryl-CoA + H2O <=> CoA + (S)-3-Hydroxyisobutyrate (R05064, EC 3.1.2.4). Catalysed by 3-hydroxyisobutyryl-CoA hydrolase: HIBCH.
* (S)-3-Hydroxyisobutyrate <=> (S)-Methylmalonate semialdehyde. (S)-3-Hydroxyisobutyrate + NAD+ <=> (S)-Methylmalonate semialdehyde + NADH + H+ (R05066, EC 1.1.1.31). Catalysed by 3-hydroxyisobutyrate dehydrogenase: HIBADH (123789132).
* (S)-Methylmalonate semialdehyde <=> Propanoyl-CoA. (S)-Methylmalonate semialdehyde + CoA + NAD+ <=> Propanoyl-CoA + CO2 + NADH + H+ (R00935, EC 1.2.1.27). Catalysed by malonate-semialdehyde dehydrogenase (acetylating) / methylmalonate-semialdehyde dehydrogenase: ALDH6A1.
* (S)-Methylmalonate semialdehyde <=> Methylmalonate. (S)-Methylmalonate semialdehyde + NAD+ + H2O <=> Methylmalonate + NADH + H+ (R03869, EC 1.2.1.3). Catalysed by aldehyde dehydrogenase (NAD+): ALDH16A1, ALDH2, ALDH3A2, ALDH1B1; aldehyde dehydrogenase family 9 member A1: ALDH9A1; aldehyde dehydrogenase family 7 member A1: ALDH7A1.
* (S)-Methylmalonate semialdehyde <=> Methylmalonate. Methylmalonate + Hydrogen peroxide <=> (S)-Methylmalonate semialdehyde + Oxygen + H2O (R03871, EC 1.2.3.1). Catalysed by aldehyde oxidase: AOX1, LOC123798186, LOC123798188.
* (S)-Methylmalonate semialdehyde <=> L-3-Aminoisobutanoate. L-3-Aminoisobutanoate + 2-Oxoglutarate <=> (S)-Methylmalonate semialdehyde + L-Glutamate (R04188, EC 2.6.1.22). Catalysed by 4-aminobutyrate aminotransferase / (S)-3-amino-2-methylpropionate transaminase: ABAT.
* 2-Methylpropanoyl-CoA <=> [Dihydrolipoyllysine-residue (2-methylpropanoyl)transferase] S-(2-methylpropanoyl)dihydrolipoyllysine. 2-Methylpropanoyl-CoA + Enzyme N6-(dihydrolipoyl)lysine <=> CoA + [Dihydrolipoyllysine-residue (2-methylpropanoyl)transferase] S-(2-methylpropanoyl)dihydrolipoyllysine (R02662, EC 2.3.1.168). Catalysed by 2-oxoisovalerate dehydrogenase E2 component (dihydrolipoyl transacylase): DBT.
* (9Z,12Z,15Z)-Octadecatrienoic acid <=> Phosphatidylcholine. Phosphatidylcholine + H2O <=> 1-Acyl-sn-glycero-3-phosphocholine + (9Z,12Z,15Z)-Octadecatrienoic acid (R07859, EC 3.1.1.4). Catalysed by secretory phospholipase A2: LOC123778614 (123778614), LOC123782157 (123782157), PLA2G2E (123782231), PLA2G2C (123782289), PLA2G2F (123782446), LOC123782466 (123782466), PLA2G12B (123782976), PLA2G3 (123788182), PLA2G1B (123788312), PLA2G12A (123793367); phospholipase B1, membrane-associated: PLB1 (123799722); cytosolic phospholipase A2: PLA2G4E (123775802), PLA2G4D (123776483), PLA2G4A (123801377), PLA2G4B (123803827), PLA2G4F (123803837); calcium-independent phospholipase A2: PLA2G6 (123780588); HRAS-like suppressor 3: PLAAT3 (123778415), 123778488.
* Phosphatidylcholine <=> Phosphatidate. Phosphatidylcholine + H2O <=> Phosphatidate + Choline (R01310, EC 3.1.4.4). Catalysed by phospholipase D1/2: PLD1 (123786391), PLD2 (123792197); phospholipase D3/4: PLD3 (123784056), PLD4 (123793471).
* Phosphatidylcholine <=> Phosphatidylserine. Phosphatidylcholine + L-Serine <=> Phosphatidylserine + Choline (R07377). Catalysed by phosphatidylserine synthase 1: PTDSS1 (123797862).
* (9Z,12Z,15Z)-Octadecatrienoic acid <=> Phosphatidylcholine. Phosphatidylcholine + H2O <=> 2-Acyl-sn-glycero-3-phosphocholine + (9Z,12Z,15Z)-Octadecatrienoic acid (R07860, EC 3.1.1.32). Catalysed by HRAS-like suppressor 3: PLAAT3, 123778488.
* Phenylpyruvate <=> 2-Hydroxyphenylacetate. Phenylpyruvate + Oxygen <=> 2-Hydroxyphenylacetate + CO2 (R01372, EC 1.13.11.27). Catalysed by 4-hydroxyphenylpyruvate dioxygenase: HPD.
* Phenylpyruvate <=> 2-Hydroxy-3-phenylpropenoate (R01378, EC 5.3.2.1). Catalysed by phenylpyruvate tautomerase: MIF (123795589).
* L-Phenylalanine <=> Phenylpyruvate. L-Phenylalanine + H2O + Oxygen <=> Phenylpyruvate + Ammonia + Hydrogen peroxide (R00689, EC 1.4.3.2). Catalysed by L-amino-acid oxidase: IL4I1, 123793625.

The pathway described above: Metabolic pathways - Ursus americanus (American black bear)
KEGG pathway uar01100
